Pentose and glucuronate interconversions in Bacteroides xylanisolvens (metagenomic species pangenome msp_0021)
Subsystem of Gut microbiome atlas model msp_0021, a genome-scale metabolic model of Bacteroides xylanisolvens (metagenomic species pangenome msp_0021). It holds 22 reactions.
The model file names no subsystems; reactions are grouped by the subsystem or pathway that their identifiers have in BiGG, VMH, KEGG or MetaCyc, so a group may be only a fragment of its pathway.

reaction | equation | compartment | EC | gene rule | PMID
rxn00196: 2,5-dioxopentanoate:NADP+ 5-oxidoreductase | H2O + NADP + 2,5-Dioxopentanoate => NADPH + 2-Oxoglutarate + 2 H+ | cytosol | 1.2.1.26 | - | -
rxn00211: UDPglucose:NAD+ oxidoreductase | H2O + 2 NAD + UDP-glucose => 2 NADH + 3 H+ + UDPglucuronate | cytosol | 1.1.1.22 | - | -
rxn01042: D-xylose:NADP+ 1-oxidoreductase | NADP + Xylose <=> NADPH + H+ + D-Xylonolactone | cytosol | 1.1.1.179 | - | -
rxn01044: D-Xylose ketol-isomerase | Xylose <=> D-Lyxulose | cytosol | 5.3.1.5 | - | -
rxn01199: ATP:D-xylulose 5-phosphotransferase | ATP + D-Lyxulose => ADP + D-Xylulose5-phosphate | cytosol | 2.7.1.17 | - | -
rxn04082: L-ribulose-5-phosphate 4-epimerase | L-ribulose-5-phosphate <=> D-Xylulose5-phosphate | cytosol | 5.1.3.4 | - | -
rxn01114: ATP:D-ribulose 5-phosphotransferase | ATP + D-Ribulose => ADP + D-Ribulose5-phosphate | cytosol | 2.7.1.16, 2.7.1.47 | - | -
rxn01122: D-Altronate hydro-lyase | D-Altronate => H2O + 2-keto-3-deoxygluconate | cytosol | 4.2.1.7 | - | -
rxn01292: L-Arabinose ketol-isomerase | L-Arabinose <=> L-Ribulose | cytosol | 5.3.1.4 | - | -
rxn01763: ATP:L-ribulose 5-phosphotransferase | ATP + L-Ribulose => ADP + L-ribulose-5-phosphate | cytosol | 2.7.1.16 | - | -
rxn01390: ATP:L-rhamnulose 1-phosphotransferase | ATP + L-Lyxulose <=> ADP + L-Xylulose 1-phosphate | cytosol | 2.7.1.5 | - | -
rxn01308: L-Xylulose 1-phosphate lactaldehyde-lyase | L-Xylulose 1-phosphate => Glycerone-phosphate + Glycolaldehyde | cytosol | 4.1.2.19 | - | -
rxn01775: D-Mannonate:NAD+ 5-oxidoreductase | NAD + D-Mannonate <=> NADH + H+ + D-Fructuronate | cytosol | 1.1.1.57 | - | -
rxn01080: D-Glucuronate ketol-isomerase | Glucuronate <=> D-Fructuronate | cytosol | 5.3.1.12 | - | -
rxn01857: D-Altronate:NAD+ 3-oxidoreductase | NAD + D-Altronate <=> NADH + H+ + D-Tagaturonate | cytosol | 1.1.1.58 | - | -
rxn01457: D-Galacturonate ketol-isomerase | D-Galacturonate <=> D-Tagaturonate | cytosol | 5.3.1.12 | - | -
rxn03042: 4-(4-Deoxy-alpha-D-gluc-4-enuronosyl)-D-galacturonate lyase | 4-(4-Deoxy-alpha-D-gluc-4-enuronosyl)-D-galacturonate => 2 5-Dehydro-4-deoxy-D-glucuronate | cytosol | 4.2.2.6 | - | -
rxn03043: 5-Dehydro-4-deoxy-D-glucuronate ketol-isomerase | 5-Dehydro-4-deoxy-D-glucuronate <=> 2,5-Diketo-3-deoxy-D-gluconate | cytosol | 5.3.1.17 | - | -
rxn01124: 2-Dehydro-3-deoxy-D-gluconate:NAD+ 5-oxidoreductase | NADH + H+ + 2,5-Diketo-3-deoxy-D-gluconate => NAD + 2-keto-3-deoxygluconate | cytosol | 1.1.1.125, 1.1.1.127 | - | -
rxn03885: D-mannonate hydro-lyase | D-Mannonate => H2O + 2-keto-3-deoxygluconate | cytosol | 4.2.1.8 | - | -
rxn05122 | H2O + Digalacturonate => 2 D-Galacturonate | cytosol | 3.2.1.67 | - | -
rxn06005: beta-D-Glucuronoside glucuronosohydrolase | H2O + Glucuronide => Alcohol + Glucuronate | cytosol | 3.2.1.31 | - | -